MetaCyc:1,4-dihydroxy-2-naphthoate biosynthesis II (plants) in an organism or community that the file does not name
Subsystem of Model Exported from COBRA Toolbox (emilpaulitz/PCM), a genome-scale metabolic model of an organism or community that the file does not name. It holds 10 reactions and 3 genes.

1. 4-(2-carboxyphenyl)-4-oxobutanoyl-CoA dehydratase (cyclizing) (R07263), EC 4.1.3.36
   2-Succinylbenzoyl-CoA + 0.447799 prot_standard → H2O, water + 1,4-Dihydroxy-2-naphthoyl-CoA  (chloroplast)
   Note: Evidence and GPR from Uniprot or BRENDA

2. 1,4-dihydroxy-2-naphthoyl-CoA hydrolase (R07262), EC 3.1.2.28
   H2O, water + 1,4-Dihydroxy-2-naphthoyl-CoA + 0.447799 prot_standard → 4 H+, proton + 1,4-Dihydroxy-2-naphthoate + CoA  (chloroplast)

3. chorismate hydroxymutase (R01717_EXP_1), EC 5.4.4.2
   2 H+, proton + Chorismate + 2.85024 prot_Q9M9V6 → Isochorismate  (chloroplast)
   Genes: At1g18870

4. chorismate hydroxymutase (reversible) (R01717_REV_EXP_1), EC 5.4.4.2
   Isochorismate + 9.62747 prot_Q9M9V6 → 2 H+, proton + Chorismate  (chloroplast)
   Genes: At1g18870

5. chorismate hydroxymutase (R01717_EXP_2), EC 5.4.4.2
   2 H+, proton + Chorismate + 2.85887 prot_Q9S7H8 → Isochorismate  (chloroplast)
   Genes: At1g74710

6. chorismate hydroxymutase (reversible) (R01717_REV_EXP_2), EC 5.4.4.2
   Isochorismate + 9.65664 prot_Q9S7H8 → 2 H+, proton + Chorismate  (chloroplast)
   Genes: At1g74710

7. 1,4-dihydroxy-2-naphthoyl-CoA hydrolase (reversible) (R07262_REV), EC 3.1.2.28
   4 H+, proton + 1,4-Dihydroxy-2-naphthoate + CoA + 0.447799 prot_standard → H2O, water + 1,4-Dihydroxy-2-naphthoyl-CoA  (chloroplast)

8. 2-succinyl-5-enolpyruvyl-6-hydroxy-3-cyclohexene-1-carboxylate synthase (R08165), EC 2.2.1.9
   alpha-Ketoglutarate, 2-Oxoglutarate + 2 H+, proton + Isochorismate + 1056.57 prot_Q15KI9 → 2-Succinyl-5-enolpyruvyl-6-hydroxy-3-cyclohexene-1-carboxylate + CO2, carbon dioxide  (chloroplast)
   Genes: At1g68890/At1g68900
   Note: Imported from aragem model, gpr from Uniprot

9. 2-succinyl-6-hydroxy-2,4-cyclohexadiene-1-carboxylate synthase (R08166), EC 4.2.99.20
   2-Succinyl-5-enolpyruvyl-6-hydroxy-3-cyclohexene-1-carboxylate + 0.316337 prot_Q15KI9 → Pyruvate + H+, proton + (1R,6R)-6-Hydroxy-2-succinylcyclohexa-2,4-diene-1-carboxylate  (chloroplast)
   Genes: At1g68890/At1g68900
   Note: Imported from aragem model, gpr from Uniprot

10. (1R,6R)-6-hydroxy-2-succinylcyclohexa-2,4-diene-1-carboxylate hydrolyase (2-succinylbenzoate-forming) (R04031), EC 4.2.1.113
   (1R,6R)-6-Hydroxy-2-succinylcyclohexa-2,4-diene-1-carboxylate + 0.433019 prot_Q15KI9 → H2O, water + 2-Succinylbenzoate  (chloroplast)
   Genes: At1g68890/At1g68900
   Note: Imported from aragem model, gpr from Uniprot